Methionine Metabolism in an organism or community that the file does not name
Subsystem of E. coli iJR904 (bioasp/meneco-pp), a genome-scale metabolic model of an organism or community that the file does not name. It holds 8 reactions.
The model file names no subsystems; reactions are grouped by the subsystem or pathway that their identifiers have in BiGG, VMH, KEGG or MetaCyc, so a group may be only a fragment of its pathway.

reaction | equation | compartment | EC | gene rule | PMID
Cystathionine b-lyase | cyst-L + H2O → Pyruvate + hcys-L + Ammonium | cytosol | 4.4.1.8 | - | -
Homocysteine S-methyltransferase | S-Adenosyl-L-methionine + hcys-L → H+ + met-L + S-Adenosyl-L-homocysteine | cytosol | 2.1.1, 2.1.1.10 | - | -
Methionine adenosyltransferase | ATP C10H12N5O13P3 + H2O + met-L → Diphosphate + Phosphate + S-Adenosyl-L-methionine | cytosol | 2.5.1.6 | - | -
Methionine oxidation 2 (spontaneous) | Hydrogen peroxide + met-L → metsox-R-L + H2O | cytosol | - | - | -
L-methionine-R-sulfoxide reductase | metsox-R-L + Reduced thioredoxin → H2O + Oxidized thioredoxin + met-L | cytosol | 1.8.4.14 | - | -
Homocysteine Methyltransferase | hcys-L + S-Methyl-L-methionine → H+ + 2 met-L | cytosol | 2.1.1.10 | - | -
Methionine synthase | 5-Methyltetrahydrofolate + hcys-L → H+ + 5,6,7,8-Tetrahydrofolate + met-L | cytosol | 2.1.1.13 | - | -
L-methionine-S-oxide reductase | metsox-S-L + Reduced thioredoxin → H2O + Oxidized thioredoxin + met-L | cytosol | 1.8.4.13, 1.8.4.14 | - | -